Pathway: Biosynthesis of amino acids - Pasteurella multocida ATCC 43137
KEGG pathway pmul01230
Organism: Pasteurella multocida ATCC 43137 (Prokaryotes > Bacteria > other Gammaproteobacteria > Pasteurella)
Projected from a reference pathway through KEGG orthologs, so not all of it need apply to this organism.
Class: Pathway map

Valine/isoleucine biosynthesis, pyruvate => valine / 2-oxobutanoate => isoleucine (module M00019, complete in this genome):
1) Pyruvate => (S)-2-Acetolactate. (S)-2-Acetolactate + CO2 <=> 2 Pyruvate (R00226, EC 2.2.1.6). Catalysed by acetolactate synthase I/II/III large subunit: ilvB (DR93_1711), ilvB (DR93_479); acetolactate synthase I/III small subunit: ilvN (DR93_1710); acetolactate synthase II small subunit: ilvM (DR93_478).
2) (S)-2-Acetolactate <=> 3-Hydroxy-3-methyl-2-oxobutanoic acid (R05071, EC 1.1.1.86). Catalysed by ketol-acid reductoisomerase: ilvC (DR93_528).
3) 3-Hydroxy-3-methyl-2-oxobutanoic acid => (R)-2,3-Dihydroxy-3-methylbutanoate. (R)-2,3-Dihydroxy-3-methylbutanoate + NADP+ <=> 3-Hydroxy-3-methyl-2-oxobutanoic acid + NADPH + H+ (R04440, EC 1.1.1.86). Catalysed by ketol-acid reductoisomerase: ilvC.
- Alternative to steps 2-3: (S)-2-Acetolactate => (R)-2,3-Dihydroxy-3-methylbutanoate. (R)-2,3-Dihydroxy-3-methylbutanoate + NADP+ <=> (S)-2-Acetolactate + NADPH + H+ (R04439, EC 1.1.1.86). Catalysed by ketol-acid reductoisomerase: ilvC.
4) (R)-2,3-Dihydroxy-3-methylbutanoate => 3-Methyl-2-oxobutanoic acid. (R)-2,3-Dihydroxy-3-methylbutanoate <=> 3-Methyl-2-oxobutanoic acid + H2O (R04441, EC 4.2.1.9). Catalysed by dihydroxy-acid dehydratase: ilvD (DR93_476).
5) 3-Methyl-2-oxobutanoic acid <=> L-Valine. L-Valine + 2-Oxoglutarate <=> 3-Methyl-2-oxobutanoic acid + L-Glutamate (R01214, EC 2.6.1.42). Catalysed by branched-chain amino acid aminotransferase: ilvE (DR93_1345).
6) New starting compound: 2-Oxobutanoate => (S)-2-Aceto-2-hydroxybutanoate. Pyruvate + 2-Oxobutanoate <=> (S)-2-Aceto-2-hydroxybutanoate + CO2 (R08648, EC 2.2.1.6). Catalysed by acetolactate synthase I/II/III large subunit: ilvB; acetolactate synthase I/III small subunit: ilvN; acetolactate synthase II small subunit: ilvM.
7) (S)-2-Aceto-2-hydroxybutanoate <=> (R)-3-Hydroxy-3-methyl-2-oxopentanoate (R05069, EC 1.1.1.86). Catalysed by ketol-acid reductoisomerase: ilvC.
8) (R)-3-Hydroxy-3-methyl-2-oxopentanoate => (R)-2,3-Dihydroxy-3-methylpentanoate. (R)-2,3-Dihydroxy-3-methylpentanoate + NADP+ <=> (R)-3-Hydroxy-3-methyl-2-oxopentanoate + NADPH + H+ (R05068, EC 1.1.1.86). Catalysed by ketol-acid reductoisomerase: ilvC.
9) (R)-2,3-Dihydroxy-3-methylpentanoate => (S)-3-Methyl-2-oxopentanoic acid. (R)-2,3-Dihydroxy-3-methylpentanoate <=> (S)-3-Methyl-2-oxopentanoic acid + H2O (R05070, EC 4.2.1.9). Catalysed by dihydroxy-acid dehydratase: ilvD.
10) (S)-3-Methyl-2-oxopentanoic acid <=> L-Isoleucine. L-Isoleucine + 2-Oxoglutarate <=> (S)-3-Methyl-2-oxopentanoic acid + L-Glutamate (R02199, EC 2.6.1.42). Catalysed by branched-chain amino acid aminotransferase: ilvE.

Lysine biosynthesis, succinyl-DAP pathway, aspartate => lysine (module M00016, complete in this genome):
1) L-Aspartate => 4-Phospho-L-aspartate. ATP + L-Aspartate <=> ADP + 4-Phospho-L-aspartate (R00480, EC 2.7.2.4). Catalysed by aspartate kinase: DR93_1044; bifunctional aspartokinase / homoserine dehydrogenase 1: DR93_1953.
2) 4-Phospho-L-aspartate => L-Aspartate 4-semialdehyde. L-Aspartate 4-semialdehyde + Orthophosphate + NADP+ <=> 4-Phospho-L-aspartate + NADPH + H+ (R02291, EC 1.2.1.11). Catalysed by aspartate-semialdehyde dehydrogenase: asd (DR93_483).
3) L-Aspartate 4-semialdehyde => (2S,4S)-4-Hydroxy-2,3,4,5-tetrahydrodipicolinate. L-Aspartate 4-semialdehyde + Pyruvate <=> (2S,4S)-4-Hydroxy-2,3,4,5-tetrahydrodipicolinate + H2O (R10147, EC 4.3.3.7). Catalysed by 4-hydroxy-tetrahydrodipicolinate synthase: dapA (DR93_917).
4) (2S,4S)-4-Hydroxy-2,3,4,5-tetrahydrodipicolinate => 2,3,4,5-Tetrahydrodipicolinate. 2,3,4,5-Tetrahydrodipicolinate + NAD+ + H2O <=> (2S,4S)-4-Hydroxy-2,3,4,5-tetrahydrodipicolinate + NADH + H+ (R04198, EC 1.17.1.8). Catalysed by 4-hydroxy-tetrahydrodipicolinate reductase: dapB (DR93_1557). Alternatively: 2,3,4,5-Tetrahydrodipicolinate + NADP+ + H2O <=> (2S,4S)-4-Hydroxy-2,3,4,5-tetrahydrodipicolinate + NADPH + H+ (R04199, EC 1.17.1.8). Catalysed by 4-hydroxy-tetrahydrodipicolinate reductase: dapB.
5) 2,3,4,5-Tetrahydrodipicolinate => N-Succinyl-2-L-amino-6-oxoheptanedioate. Succinyl-CoA + 2,3,4,5-Tetrahydrodipicolinate + H2O <=> CoA + N-Succinyl-2-L-amino-6-oxoheptanedioate (R04365, EC 2.3.1.117). Catalysed by 2,3,4,5-tetrahydropyridine-2,6-dicarboxylate N-succinyltransferase: dapD (DR93_1488).
6) N-Succinyl-2-L-amino-6-oxoheptanedioate => N-Succinyl-LL-2,6-diaminoheptanedioate. N-Succinyl-LL-2,6-diaminoheptanedioate + 2-Oxoglutarate <=> N-Succinyl-2-L-amino-6-oxoheptanedioate + L-Glutamate (R04475, EC 2.6.1.17). Catalysed by acetylornithine/N-succinyldiaminopimelate aminotransferase: argD (DR93_1118).
7) N-Succinyl-LL-2,6-diaminoheptanedioate => LL-2,6-Diaminoheptanedioate. N-Succinyl-LL-2,6-diaminoheptanedioate + H2O <=> Succinate + LL-2,6-Diaminoheptanedioate (R02734, EC 3.5.1.18). Catalysed by succinyl-diaminopimelate desuccinylase: dapE (DR93_947).
8) LL-2,6-Diaminoheptanedioate <=> meso-2,6-Diaminoheptanedioate (R02735, EC 5.1.1.7). Catalysed by diaminopimelate epimerase: dapF (DR93_658).
9) meso-2,6-Diaminoheptanedioate => L-Lysine. meso-2,6-Diaminoheptanedioate <=> L-Lysine + CO2 (R00451, EC 4.1.1.20). Catalysed by diaminopimelate decarboxylase: lysA (DR93_278).

Methionine biosynthesis, aspartate => homoserine => methionine (module M00017, complete in this genome):
1) L-Aspartate => 4-Phospho-L-aspartate. Reaction R00480 (DR93_1044, DR93_1953), as in step 1 of module M00016.
2) 4-Phospho-L-aspartate => L-Aspartate 4-semialdehyde. Reaction R02291 (asd), as in step 2 of module M00016.
3) L-Aspartate 4-semialdehyde => L-Homoserine. L-Homoserine + NAD+ <=> L-Aspartate 4-semialdehyde + NADH + H+ (R01773, EC 1.1.1.3). Catalysed by bifunctional aspartokinase / homoserine dehydrogenase 1: DR93_1953. Alternatively: L-Homoserine + NADP+ <=> L-Aspartate 4-semialdehyde + NADPH + H+ (R01775, EC 1.1.1.3). Catalysed by bifunctional aspartokinase / homoserine dehydrogenase 1: DR93_1953.
4) L-Homoserine => O-Succinyl-L-homoserine. Succinyl-CoA + L-Homoserine <=> CoA + O-Succinyl-L-homoserine (R01777, EC 2.3.1.46). Catalysed by homoserine O-acetyltransferase/O-succinyltransferase: metX (DR93_1706).
5) O-Succinyl-L-homoserine => L-Cystathionine. O-Succinyl-L-homoserine + L-Cysteine <=> L-Cystathionine + Succinate (R03260, EC 2.5.1.48). Catalysed by cystathionine gamma-synthase: metB (DR93_977).
6) From the product of step 3: L-Homoserine => O-Phospho-L-homoserine. ATP + L-Homoserine <=> ADP + O-Phospho-L-homoserine (R01771, EC 2.7.1.39). Catalysed by homoserine kinase: thrB (DR93_1952).
7) O-Phospho-L-homoserine => L-Cystathionine. Reaction R13363. No gene is listed for this step.
8) L-Cystathionine => L-Homocysteine. L-Cystathionine + H2O <=> L-Homocysteine + Ammonia + Pyruvate (R01286, EC 4.4.1.13). Catalysed by cysteine-S-conjugate beta-lyase: metC (DR93_1634); cysteine-S-conjugate beta-lyase: DR93_216.
9) L-Homocysteine => L-Methionine. 5-Methyltetrahydropteroyltri-L-glutamate + L-Homocysteine <=> Tetrahydropteroyltri-L-glutamate + L-Methionine (R04405, EC 2.1.1.14). Catalysed by 5-methyltetrahydropteroyltriglutamate--homocysteine methyltransferase: metE (DR93_1193).

Histidine biosynthesis, PRPP => histidine (module M00026, complete in this genome):
1) 5-Phospho-alpha-D-ribose 1-diphosphate => 1-(5-Phospho-D-ribosyl)-ATP. 1-(5-Phospho-D-ribosyl)-ATP + Diphosphate <=> ATP + 5-Phospho-alpha-D-ribose 1-diphosphate (R01071, EC 2.4.2.17). Catalysed by ATP phosphoribosyltransferase: hisG (DR93_772).
2) 1-(5-Phospho-D-ribosyl)-ATP => Phosphoribosyl-AMP. 1-(5-Phospho-D-ribosyl)-ATP + H2O <=> Phosphoribosyl-AMP + Diphosphate (R04035, EC 3.6.1.31). Catalysed by phosphoribosyl-AMP cyclohydrolase / phosphoribosyl-ATP pyrophosphohydrolase: hisE (DR93_760).
3) Phosphoribosyl-AMP => 5-(5-Phospho-D-ribosylaminoformimino)-1-(5-phosphoribosyl)-imidazole-4-carboxamide. Phosphoribosyl-AMP + H2O <=> 5-(5-Phospho-D-ribosylaminoformimino)-1-(5-phosphoribosyl)-imidazole-4-carboxamide (R04037, EC 3.5.4.19). Catalysed by phosphoribosyl-AMP cyclohydrolase / phosphoribosyl-ATP pyrophosphohydrolase: hisE.
4) 5-(5-Phospho-D-ribosylaminoformimino)-1-(5-phosphoribosyl)-imidazole-4-carboxamide <=> N-(5'-Phospho-D-1'-ribulosylformimino)-5-amino-1-(5''-phospho-D-ribosyl)-4-imidazolecarboxamide (R04640, EC 5.3.1.16). Catalysed by phosphoribosylformimino-5-aminoimidazole carboxamide ribotide isomerase: hisA (DR93_763).
5) N-(5'-Phospho-D-1'-ribulosylformimino)-5-amino-1-(5''-phospho-D-ribosyl)-4-imidazolecarboxamide => D-erythro-1-(Imidazol-4-yl)glycerol 3-phosphate. N-(5'-Phospho-D-1'-ribulosylformimino)-5-amino-1-(5''-phospho-D-ribosyl)-4-imidazolecarboxamide + L-Glutamine <=> D-erythro-1-(Imidazol-4-yl)glycerol 3-phosphate + 1-(5'-Phosphoribosyl)-5-amino-4-imidazolecarboxamide + L-Glutamate (R04558, EC 4.3.2.10). Catalysed by imidazole glycerol-phosphate synthase subunit HisF: hisF (DR93_762); imidazole glycerol-phosphate synthase subunit HisH: hisH (DR93_764).
6) D-erythro-1-(Imidazol-4-yl)glycerol 3-phosphate => 3-(Imidazol-4-yl)-2-oxopropyl phosphate. D-erythro-1-(Imidazol-4-yl)glycerol 3-phosphate <=> 3-(Imidazol-4-yl)-2-oxopropyl phosphate + H2O (R03457, EC 4.2.1.19). Catalysed by imidazoleglycerol-phosphate dehydratase / histidinol-phosphatase: hisB (DR93_766).
7) 3-(Imidazol-4-yl)-2-oxopropyl phosphate => L-Histidinol phosphate. L-Histidinol phosphate + 2-Oxoglutarate <=> 3-(Imidazol-4-yl)-2-oxopropyl phosphate + L-Glutamate (R03243, EC 2.6.1.9). Catalysed by histidinol-phosphate aminotransferase: hisC (DR93_1678), hisC (DR93_767).
8) L-Histidinol phosphate => L-Histidinol. L-Histidinol phosphate + H2O <=> L-Histidinol + Orthophosphate (R03013, EC 3.1.3.15). Catalysed by imidazoleglycerol-phosphate dehydratase / histidinol-phosphatase: hisB.
9) L-Histidinol => L-Histidinal. L-Histidinol + NAD+ <=> L-Histidinal + NADH + H+ (R03012, EC 1.1.1.23). Catalysed by histidinol dehydrogenase: hisD (DR93_769).
10) L-Histidinal => L-Histidine. L-Histidinal + H2O + NAD+ <=> L-Histidine + NADH + H+ (R01163, EC 1.1.1.23). Catalysed by histidinol dehydrogenase: hisD.

Shikimate pathway, phosphoenolpyruvate + erythrose-4P => chorismate (module M00022, complete in this genome):
1) Phosphoenolpyruvate + D-Erythrose 4-phosphate => 2-Dehydro-3-deoxy-D-arabino-heptonate 7-phosphate. Phosphoenolpyruvate + D-Erythrose 4-phosphate + H2O <=> 2-Dehydro-3-deoxy-D-arabino-heptonate 7-phosphate + Orthophosphate (R01826, EC 2.5.1.54). Catalysed by 3-deoxy-7-phosphoheptulonate synthase: DR93_1341, DR93_1495.
2) 2-Dehydro-3-deoxy-D-arabino-heptonate 7-phosphate => 3-Dehydroquinate. 2-Dehydro-3-deoxy-D-arabino-heptonate 7-phosphate <=> 3-Dehydroquinate + Orthophosphate (R03083, EC 4.2.3.4). Catalysed by 3-dehydroquinate synthase: aroB (DR93_743).
3) 3-Dehydroquinate => 3-Dehydroshikimate. 3-Dehydroquinate <=> 3-Dehydroshikimate + H2O (R03084, EC 4.2.1.10). Catalysed by 3-dehydroquinate dehydratase II: aroQ (DR93_871).
4) 3-Dehydroshikimate => Shikimate. Shikimate + NADP+ <=> 3-Dehydroshikimate + NADPH + H+ (R02413, EC 1.1.1.25). Catalysed by shikimate dehydrogenase: DR93_284, aroE (DR93_515).
5) Shikimate => Shikimate 3-phosphate. ATP + Shikimate <=> ADP + Shikimate 3-phosphate (R02412, EC 2.7.1.71). Catalysed by shikimate kinase: aroK (DR93_742).
6) Shikimate 3-phosphate => 5-O-(1-Carboxyvinyl)-3-phosphoshikimate. Phosphoenolpyruvate + Shikimate 3-phosphate <=> Orthophosphate + 5-O-(1-Carboxyvinyl)-3-phosphoshikimate (R03460, EC 2.5.1.19). Catalysed by 3-phosphoshikimate 1-carboxyvinyltransferase: aroA (DR93_1679).
7) 5-O-(1-Carboxyvinyl)-3-phosphoshikimate => Chorismate. 5-O-(1-Carboxyvinyl)-3-phosphoshikimate <=> Chorismate + Orthophosphate (R01714, EC 4.2.3.5). Catalysed by chorismate synthase: aroC (DR93_1133).

Tryptophan biosynthesis, chorismate => tryptophan (module M00023, complete in this genome):
1) Chorismate => Anthranilate. Chorismate + Ammonia <=> Anthranilate + Pyruvate + H2O (R00985, EC 4.1.3.27). Catalysed by anthranilate synthase component I: trpE (DR93_1363); anthranilate synthase component II: trpG (DR93_1362). Alternatively: Chorismate + L-Glutamine <=> Anthranilate + Pyruvate + L-Glutamate (R00986, EC 4.1.3.27). Catalysed by anthranilate synthase component I: trpE; anthranilate synthase component II: trpG.
2) Anthranilate => N-(5-Phospho-D-ribosyl)anthranilate. N-(5-Phospho-D-ribosyl)anthranilate + Diphosphate <=> Anthranilate + 5-Phospho-alpha-D-ribose 1-diphosphate (R01073, EC 2.4.2.18). Catalysed by anthranilate phosphoribosyltransferase: trpD (DR93_1360).
3) N-(5-Phospho-D-ribosyl)anthranilate <=> 1-(2-Carboxyphenylamino)-1-deoxy-D-ribulose 5-phosphate (R03509, EC 5.3.1.24). Catalysed by indole-3-glycerol phosphate synthase / phosphoribosylanthranilate isomerase: DR93_1359.
4) 1-(2-Carboxyphenylamino)-1-deoxy-D-ribulose 5-phosphate => Indoleglycerol phosphate. 1-(2-Carboxyphenylamino)-1-deoxy-D-ribulose 5-phosphate <=> Indoleglycerol phosphate + CO2 + H2O (R03508, EC 4.1.1.48). Catalysed by indole-3-glycerol phosphate synthase / phosphoribosylanthranilate isomerase: DR93_1359.
5) Indoleglycerol phosphate => L-Tryptophan. L-Serine + Indoleglycerol phosphate <=> L-Tryptophan + D-Glyceraldehyde 3-phosphate + H2O (R02722, EC 4.2.1.20). Catalysed by tryptophan synthase alpha chain: trpA (DR93_1356); tryptophan synthase beta chain: trpB (DR93_1357).

Glycolysis, core module involving three-carbon compounds (module M00002, complete in this genome):
1) Glycerone phosphate <=> D-Glyceraldehyde 3-phosphate. D-Glyceraldehyde 3-phosphate <=> Glycerone phosphate (R01015, EC 5.3.1.1). Catalysed by triosephosphate isomerase (TIM): tpiA (DR93_559), tpiA (DR93_722).
2) D-Glyceraldehyde 3-phosphate <=> 3-Phospho-D-glyceroyl phosphate. D-Glyceraldehyde 3-phosphate + Orthophosphate + NAD+ <=> 3-Phospho-D-glyceroyl phosphate + NADH + H+ (R01061, EC 1.2.1.12). Catalysed by glyceraldehyde 3-phosphate dehydrogenase (phosphorylating): gap (DR93_1059).
3) 3-Phospho-D-glyceroyl phosphate <=> 3-Phospho-D-glycerate. ATP + 3-Phospho-D-glycerate <=> ADP + 3-Phospho-D-glyceroyl phosphate (R01512, EC 2.7.2.3). Catalysed by phosphoglycerate kinase: pgk (DR93_74).
4) 3-Phospho-D-glycerate <=> 2-Phospho-D-glycerate. 2-Phospho-D-glycerate <=> 3-Phospho-D-glycerate (R01518, EC 5.4.2.11). Catalysed by 2,3-bisphosphoglycerate-dependent phosphoglycerate mutase: DR93_354.
5) 2-Phospho-D-glycerate <=> Phosphoenolpyruvate. 2-Phospho-D-glycerate <=> Phosphoenolpyruvate + H2O (R00658, EC 4.2.1.11). Catalysed by enolase 1/2/3: eno (DR93_64).
6) Phosphoenolpyruvate => Pyruvate. ATP + Pyruvate <=> ADP + Phosphoenolpyruvate (R00200, EC 2.7.1.40). Catalysed by pyruvate kinase: pyk (DR93_1483).

Ornithine biosynthesis, glutamate => ornithine (module M00028, complete in this genome):
1) L-Glutamate => N-Acetyl-L-glutamate. Acetyl-CoA + L-Glutamate <=> CoA + N-Acetyl-L-glutamate (R00259, EC 2.3.1.1). Catalysed by amino-acid N-acetyltransferase: argA (DR93_1668).
2) N-Acetyl-L-glutamate => N-Acetyl-L-glutamate 5-phosphate. ATP + N-Acetyl-L-glutamate <=> ADP + N-Acetyl-L-glutamate 5-phosphate (R02649, EC 2.7.2.8). Catalysed by acetylglutamate kinase: argB (DR93_839).
3) N-Acetyl-L-glutamate 5-phosphate => N-Acetyl-L-glutamate 5-semialdehyde. N-Acetyl-L-glutamate 5-semialdehyde + Orthophosphate + NADP+ <=> N-Acetyl-L-glutamate 5-phosphate + NADPH + H+ (R03443, EC 1.2.1.38). Catalysed by N-acetyl-gamma-glutamyl-phosphate reductase: argC (DR93_840).
4) N-Acetyl-L-glutamate 5-semialdehyde => N-Acetylornithine. N-Acetylornithine + 2-Oxoglutarate <=> N-Acetyl-L-glutamate 5-semialdehyde + L-Glutamate (R02283, EC 2.6.1.11). Catalysed by acetylornithine/N-succinyldiaminopimelate aminotransferase: argD.
5) N-Acetylornithine => L-Ornithine. N-Acetylornithine + H2O <=> Acetate + L-Ornithine (R00669, EC 3.5.1.16). Catalysed by acetylornithine deacetylase: argE (DR93_841).

Pentose phosphate pathway, non-oxidative phase, fructose-6P => ribose-5P (module M00007, complete in this genome):
1) D-Fructose 6-phosphate + D-Glyceraldehyde 3-phosphate <=> D-Erythrose 4-phosphate + D-Xylulose 5-phosphate (R01067, EC 2.2.1.1). Catalysed by transketolase: tkt (DR93_724).
2) D-Erythrose 4-phosphate + D-Fructose 6-phosphate <=> Sedoheptulose 7-phosphate + D-Glyceraldehyde 3-phosphate. Sedoheptulose 7-phosphate + D-Glyceraldehyde 3-phosphate <=> D-Erythrose 4-phosphate + D-Fructose 6-phosphate (R08575, EC 2.2.1.2). Catalysed by transaldolase: tal (DR93_451), tal (DR93_723).
3) Sedoheptulose 7-phosphate + D-Glyceraldehyde 3-phosphate <=> D-Ribose 5-phosphate + D-Xylulose 5-phosphate (R01641, EC 2.2.1.1). Catalysed by transketolase: tkt.
4) D-Xylulose 5-phosphate <=> D-Ribulose 5-phosphate. D-Ribulose 5-phosphate <=> D-Xylulose 5-phosphate (R01529, EC 5.1.3.1). Catalysed by ribulose-phosphate 3-epimerase: rpe (DR93_469), rpe (DR93_524).
5) D-Ribulose 5-phosphate <=> D-Ribose 5-phosphate. D-Ribose 5-phosphate <=> D-Ribulose 5-phosphate (R01056, EC 5.3.1.6). Catalysed by ribose 5-phosphate isomerase A: rpiA (DR93_692); ribose 5-phosphate isomerase B: rpiB (DR93_717).

Serine biosynthesis, glycerate-3P => serine (module M00020, complete in this genome):
1) 3-Phospho-D-glycerate <=> 3-Phosphonooxypyruvate. 3-Phospho-D-glycerate + NAD+ <=> 3-Phosphonooxypyruvate + NADH + H+ (R01513, EC 1.1.1.95). Catalysed by D-3-phosphoglycerate dehydrogenase / 2-oxoglutarate reductase: DR93_691.
2) 3-Phosphonooxypyruvate <=> O-Phospho-L-serine. O-Phospho-L-serine + 2-Oxoglutarate <=> 3-Phosphonooxypyruvate + L-Glutamate (R04173, EC 2.6.1.52). Catalysed by phosphoserine aminotransferase: serC (DR93_1677).
3) O-Phospho-L-serine => L-Serine. O-Phospho-L-serine + H2O <=> L-Serine + Orthophosphate (R00582, EC 3.1.3.3). Catalysed by phosphoserine phosphatase: serB (DR93_705).

Citrate cycle, first carbon oxidation, oxaloacetate => 2-oxoglutarate (module M00010, complete in this genome):
1) Oxaloacetate + Acetyl-CoA => Citrate. Citrate + CoA <=> Acetyl-CoA + H2O + Oxaloacetate (R00351, EC 2.3.3.1). Catalysed by citrate synthase: gltA (DR93_1784).
2) Citrate => Isocitrate. Citrate <=> cis-Aconitate + H2O (R01325, EC 4.2.1.3). Catalysed by aconitate hydratase 2 / 2-methylisocitrate dehydratase: acnB (DR93_1862). Then: Isocitrate <=> cis-Aconitate + H2O (R01900, EC 4.2.1.3). Catalysed by aconitate hydratase 2 / 2-methylisocitrate dehydratase: acnB. Alternatively: Citrate <=> Isocitrate (R01324, EC 4.2.1.3). Catalysed by aconitate hydratase 2 / 2-methylisocitrate dehydratase: acnB.
3) Isocitrate => 2-Oxoglutarate. Isocitrate + NADP+ <=> Oxalosuccinate + NADPH + H+ (R01899, EC 1.1.1.42). Catalysed by isocitrate dehydrogenase: icd (DR93_455). Then: Oxalosuccinate <=> 2-Oxoglutarate + CO2 (R00268, EC 1.1.1.42). Catalysed by isocitrate dehydrogenase: icd. Alternatively: Isocitrate + NADP+ <=> 2-Oxoglutarate + CO2 + NADPH + H+ (R00267, EC 1.1.1.42). Catalysed by isocitrate dehydrogenase: icd.

Proline biosynthesis, glutamate => proline (module M00015, complete in this genome):
1) L-Glutamate => L-Glutamyl 5-phosphate. ATP + L-Glutamate <=> ADP + L-Glutamyl 5-phosphate (R00239, EC 2.7.2.11). Catalysed by glutamate 5-kinase: proB (DR93_38).
2) L-Glutamyl 5-phosphate => L-Glutamate 5-semialdehyde. L-Glutamate 5-semialdehyde + Orthophosphate + NADP+ <=> L-Glutamyl 5-phosphate + NADPH + H+ (R03313, EC 1.2.1.41). Catalysed by glutamate-5-semialdehyde dehydrogenase: proA (DR93_1045).
3) L-Glutamate 5-semialdehyde => (S)-1-Pyrroline-5-carboxylate. L-Glutamate 5-semialdehyde <=> (S)-1-Pyrroline-5-carboxylate + H2O (R03314). Non-enzymatic.
4) (S)-1-Pyrroline-5-carboxylate => L-Proline. L-Proline + NADP+ <=> (S)-1-Pyrroline-5-carboxylate + NADPH + H+ (R01251, EC 1.5.1.2). Catalysed by pyrroline-5-carboxylate reductase: proC (DR93_1978).

Arginine biosynthesis, ornithine => arginine (module M00844, complete in this genome):
1) Carbamoyl phosphate + L-Ornithine => L-Citrulline. Carbamoyl phosphate + L-Ornithine <=> Orthophosphate + L-Citrulline (R01398, EC 2.1.3.3). Catalysed by ornithine carbamoyltransferase: argF (DR93_1647).
2) L-Citrulline + L-Aspartate => N-(L-Arginino)succinate. ATP + L-Citrulline + L-Aspartate <=> AMP + Diphosphate + N-(L-Arginino)succinate (R01954, EC 6.3.4.5). Catalysed by argininosuccinate synthase: argG (DR93_1652).
3) N-(L-Arginino)succinate => L-Arginine + Fumarate. N-(L-Arginino)succinate <=> Fumarate + L-Arginine (R01086, EC 4.3.2.1). Catalysed by argininosuccinate lyase: argH (DR93_838).

Cysteine biosynthesis, serine => cysteine (module M00021, complete in this genome):
1) L-Serine => O-Acetyl-L-serine. L-Serine + Acetyl-CoA <=> O-Acetyl-L-serine + CoA (R00586, EC 2.3.1.30). Catalysed by serine O-acetyltransferase: cysE (DR93_285).
2) O-Acetyl-L-serine + Hydrogen sulfide => L-Cysteine. O-Acetyl-L-serine + Hydrogen sulfide <=> L-Cysteine + Acetate (R00897, EC 2.5.1.47). Catalysed by cysteine synthase: cysK (DR93_668).

Phenylalanine biosynthesis, chorismate => phenylpyruvate => phenylalanine (module M00024, partly present):
1) Chorismate <=> Prephenate (R01715, EC 5.4.99.5). Catalysed by chorismate mutase / prephenate dehydratase: DR93_1916; chorismate mutase / prephenate dehydrogenase: tyrA (DR93_1494).
2) Prephenate => Phenylpyruvate. Prephenate <=> Phenylpyruvate + H2O + CO2 (R01373, EC 4.2.1.51). Catalysed by chorismate mutase / prephenate dehydratase: DR93_1916.
3) Phenylpyruvate => L-Phenylalanine. L-Phenylalanine + 2-Oxoglutarate <=> Phenylpyruvate + L-Glutamate (R00694, EC 2.6.1.1, 2.6.1.9). Catalysed by aspartate aminotransferase: DR93_1451; histidinol-phosphate aminotransferase: hisC.

Tyrosine biosynthesis, chorismate => HPP => tyrosine (module M00025, partly present):
1) Chorismate => Prephenate. Reaction R01715 (DR93_1916, tyrA), as in step 1 of module M00024.
2) Prephenate => 3-(4-Hydroxyphenyl)pyruvate. Prephenate + NAD+ <=> 3-(4-Hydroxyphenyl)pyruvate + CO2 + NADH + H+ (R01728, EC 1.3.1.12). Catalysed by chorismate mutase / prephenate dehydrogenase: tyrA.
3) 3-(4-Hydroxyphenyl)pyruvate => L-Tyrosine. L-Tyrosine + 2-Oxoglutarate <=> 3-(4-Hydroxyphenyl)pyruvate + L-Glutamate (R00734, EC 2.6.1.1, 2.6.1.9). Catalysed by aspartate aminotransferase: DR93_1451; histidinol-phosphate aminotransferase: hisC.

Isoleucine biosynthesis, pyruvate => 2-oxobutanoate (module M00535, partly present):
1) Pyruvate => (R)-2-Methylmalate. Reaction R07399. No gene is listed for this step.
2) (R)-2-Methylmalate => 2-Methylmaleate. (R)-2-Methylmalate <=> 2-Methylmaleate + H2O (R03896, EC 4.2.1.35). Catalysed by 3-isopropylmalate/(R)-2-methylmalate dehydratase large subunit: leuC (DR93_2138); 3-isopropylmalate/(R)-2-methylmalate dehydratase small subunit: leuD (DR93_2139).
3) 2-Methylmaleate => D-erythro-3-Methylmalate. 2-Methylmaleate + H2O <=> D-erythro-3-Methylmalate (R03898, EC 4.2.1.35). Catalysed by 3-isopropylmalate/(R)-2-methylmalate dehydratase large subunit: leuC; 3-isopropylmalate/(R)-2-methylmalate dehydratase small subunit: leuD.
4) D-erythro-3-Methylmalate => 2-Oxobutanoate. 2-Oxobutanoate + CO2 + NADH + H+ <=> D-erythro-3-Methylmalate + NAD+ (R00994, EC 1.1.1.85). Catalysed by 3-isopropylmalate dehydrogenase: leuB (DR93_2137).

Cysteine biosynthesis, methionine => cysteine (module M00609, partly present):
1) L-Methionine => S-Adenosyl-L-methionine. Orthophosphate + Diphosphate + S-Adenosyl-L-methionine <=> ATP + L-Methionine + H2O (R00177, EC 2.5.1.6). Catalysed by S-adenosylmethionine synthetase: metK (DR93_942).
2) S-Adenosyl-L-methionine => S-Adenosyl-L-homocysteine. Reaction R10404. No gene is listed for this step.
3) S-Adenosyl-L-homocysteine => S-Ribosyl-L-homocysteine. S-Adenosyl-L-homocysteine + H2O <=> S-Ribosyl-L-homocysteine + Adenine (R00194, EC 3.2.2.9). Catalysed by adenosylhomocysteine nucleosidase: mtnN (DR93_1872).
4) S-Ribosyl-L-homocysteine => L-Homocysteine. S-Ribosyl-L-homocysteine <=> (S)-4,5-Dihydroxypentane-2,3-dione + L-Homocysteine (R01291, EC 4.4.1.21). Catalysed by S-ribosylhomocysteine lyase: luxS (DR93_914).
5) L-Homocysteine => L-Cystathionine. Reaction R10305. No gene is listed for this step.
6) L-Cystathionine => L-Cysteine. Reaction R01001. No gene is listed for this step.

Formaldehyde assimilation, ribulose monophosphate pathway (module M00345, partly present):
1) D-Ribulose 5-phosphate + Formaldehyde <=> D-arabino-Hex-3-ulose 6-phosphate. Reaction R05338. No gene is listed for this step.
2) D-arabino-Hex-3-ulose 6-phosphate <=> D-Fructose 6-phosphate. Reaction R05339. No gene is listed for this step.
3) D-Fructose 6-phosphate <=> D-Fructose 1,6-bisphosphate. ATP + D-Fructose 6-phosphate <=> ADP + D-Fructose 1,6-bisphosphate (R00756, EC 2.7.1.11). Catalysed by 6-phosphofructokinase 1: pfkA (DR93_2004).
4) D-Fructose 1,6-bisphosphate <=> D-Glyceraldehyde 3-phosphate. D-Fructose 1,6-bisphosphate <=> Glycerone phosphate + D-Glyceraldehyde 3-phosphate (R01068, EC 4.1.2.13). Catalysed by fructose-bisphosphate aldolase, class II: DR93_223, fbaA (DR93_73).

Further reactions:
- N-Acetyl-L-citrulline => L-Citrulline. N-Acetyl-L-citrulline + H2O <=> Acetate + L-Citrulline (R09107, EC 3.5.1.16). Catalysed by acetylornithine deacetylase: argE.
- L-Threonine => 2-Oxobutanoate. L-Threonine <=> 2-Oxobutanoate + Ammonia (R00996, EC 4.3.1.19). Catalysed by threonine dehydratase: ilvA (DR93_475).
- O-Phospho-L-homoserine => L-Threonine. O-Phospho-L-homoserine + H2O <=> L-Threonine + Orthophosphate (R01466, EC 4.2.3.1). Catalysed by threonine synthase: thrC (DR93_1951).
- L-Arogenate => L-Phenylalanine. L-Arogenate <=> L-Phenylalanine + H2O + CO2 (R00691, EC 4.2.1.51). Catalysed by chorismate mutase / prephenate dehydratase: DR93_1916.
- D-Ribose 5-phosphate => 5-Phospho-alpha-D-ribose 1-diphosphate. ATP + D-Ribose 5-phosphate <=> AMP + 5-Phospho-alpha-D-ribose 1-diphosphate (R01049, EC 2.7.6.1). Catalysed by ribose-phosphate pyrophosphokinase: prs (DR93_1816).
- 3-Methyl-2-oxobutanoic acid => alpha-Isopropylmalate. alpha-Isopropylmalate + CoA <=> Acetyl-CoA + 3-Methyl-2-oxobutanoic acid + H2O (R01213, EC 2.3.3.13). Catalysed by 2-isopropylmalate synthase: leuA (DR93_2136).
- alpha-Isopropylmalate => (2R,3S)-3-Isopropylmalate. (2R,3S)-3-Isopropylmalate <=> alpha-Isopropylmalate (R10170, EC 4.2.1.33). Catalysed by 3-isopropylmalate/(R)-2-methylmalate dehydratase large subunit: leuC; 3-isopropylmalate/(R)-2-methylmalate dehydratase small subunit: leuD.
- (2R,3S)-3-Isopropylmalate => 4-Methyl-2-oxopentanoate. (2R,3S)-3-Isopropylmalate + NAD+ <=> 4-Methyl-2-oxopentanoate + CO2 + NADH + H+ (R10052, EC 1.1.1.85). Catalysed by 3-isopropylmalate dehydrogenase: leuB.
- L-Aspartate <=> Oxaloacetate. L-Aspartate + 2-Oxoglutarate <=> Oxaloacetate + L-Glutamate (R00355, EC 2.6.1.1). Catalysed by aspartate aminotransferase: DR93_1451.
- L-Aspartate => L-Asparagine. ATP + L-Aspartate + Ammonia <=> AMP + Diphosphate + L-Asparagine (R00483, EC 6.3.1.1). Catalysed by aspartate--ammonia ligase: asnA (DR93_423).
- L-Glutamate => L-Glutamine. ATP + L-Glutamate + Ammonia <=> ADP + Orthophosphate + L-Glutamine (R00253, EC 6.3.1.2). Catalysed by glutamine synthetase: glnA (DR93_792).
- Glycine <=> L-Serine. 5,10-Methylenetetrahydrofolate + Glycine + H2O <=> Tetrahydrofolate + L-Serine (R00945, EC 2.1.2.1). Catalysed by glycine hydroxymethyltransferase: glyA (DR93_1838).
- L-Serine => Pyruvate. L-Serine <=> Pyruvate + Ammonia (R00220, EC 4.3.1.17, 4.3.1.19). Catalysed by L-serine dehydratase: DR93_2043; threonine dehydratase: ilvA.
- 2-Oxoglutarate <=> L-Glutamate. L-Alanine + 2-Oxoglutarate <=> Pyruvate + L-Glutamate (R00258, EC 2.6.1.2). Catalysed by alanine-synthesizing transaminase: DR93_2026.
- (S)-1-Pyrroline-5-carboxylate => L-Proline. L-Proline + NAD+ <=> (S)-1-Pyrroline-5-carboxylate + NADH + H+ (R01248, EC 1.5.1.2). Catalysed by pyrroline-5-carboxylate reductase: proC.
- O-Phospho-L-serine => L-Cysteine. O-Phospho-L-serine + Hydrogen sulfide <=> L-Cysteine + Orthophosphate (R07274, EC 2.5.1.47). Catalysed by cysteine synthase: cysK.
- L-Histidinol => L-Histidine. L-Histidinol + 2 NAD+ + H2O <=> L-Histidine + 2 NADH + 2 H+ (R01158, EC 1.1.1.23). Catalysed by histidinol dehydrogenase: hisD.
- L-Leucine <=> 4-Methyl-2-oxopentanoate. L-Leucine + 2-Oxoglutarate <=> 4-Methyl-2-oxopentanoate + L-Glutamate (R01090, EC 2.6.1.42). Catalysed by branched-chain amino acid aminotransferase: ilvE.

Modules complete in this genome:
- Valine/isoleucine biosynthesis, pyruvate => valine / 2-oxobutanoate => isoleucine (M00019)
- Serine biosynthesis, glycerate-3P => serine (M00020)
- Cysteine biosynthesis, serine => cysteine (M00021)
- Shikimate pathway, phosphoenolpyruvate + erythrose-4P => chorismate (M00022)
- Tryptophan biosynthesis, chorismate => tryptophan (M00023)
- Histidine biosynthesis, PRPP => histidine (M00026)
- Ornithine biosynthesis, glutamate => ornithine (M00028)
- Citrate cycle, first carbon oxidation, oxaloacetate => 2-oxoglutarate (M00010)
- Glycolysis, core module involving three-carbon compounds (M00002)
- PRPP biosynthesis, ribose-5P => PRPP (M00005)
- Pentose phosphate pathway, non-oxidative phase, fructose-6P => ribose-5P (M00007)
- Proline biosynthesis, glutamate => proline (M00015)
- Lysine biosynthesis, succinyl-DAP pathway, aspartate => lysine (M00016)
- Methionine biosynthesis, aspartate => homoserine => methionine (M00017)
- Threonine biosynthesis, aspartate => homoserine => threonine (M00018)
- Isoleucine biosynthesis, threonine => 2-oxobutanoate => isoleucine (M00570)
- Leucine biosynthesis, 2-oxoisovalerate => 2-oxoisocaproate (M00432)
- Arginine biosynthesis, ornithine => arginine (M00844)
